Valine, leucine and isoleucine degradation in Listeria monocytogenes SLCC2540
Subsystem of Path2Models BMID000000142577, a genome-scale metabolic model of Listeria monocytogenes SLCC2540. It holds 19 reactions and 12 genes.
The model assigns no subsystems; reactions are grouped by the KEGG pathway of their KEGG reaction, so a group may be only a fragment of its pathway. Arrows are two-way because the pipeline did not curate directions.

1. acetyl-CoA:acetoacetyl-CoA C-acetyltransferase (thioester-hydrolysing, carboxymethyl-forming) (MNXR2982_i), EC 2.3.3.10, 4.1.3.5
   H(+) + CoA + (3S)-3-hydroxy-3-methylglutaryl-CoA(5-) ⇌ acetoacetyl-CoA(4-) + H2O + acetyl-CoA(4-)  (intracellular)
   Genes: LMOSLCC2540_1493
   KEGG R01978

2. Acetyl-CoA:acetyl-CoA C-acetyltransferase (MNXR341_i), EC 2.3.1.16, 2.3.1.9
   CoA + acetoacetyl-CoA(4-) ⇌ 2 acetyl-CoA(4-)  (intracellular)
   Genes: LMOSLCC2540_1492
   KEGG R00238

3. R07599 (MNXR60443_i), EC 1.2.4.4
   2 H(+) + 3-methyl-2-oxobutanoate + Thiamine diphosphate ⇌ CO(2) + 2-Methyl-1-hydroxypropyl-TPP  (intracellular)
   Genes: LMOSLCC2540_1422 or LMOSLCC2540_1423
   KEGG R07599

4. R07600 (MNXR60444_i), EC 1.2.4.4
   H(+) + [Dihydrolipoyllysine-residue (2-methylpropanoyl)transferase] S-(2-methylpropanoyl)dihydrolipoyllysine + Thiamine diphosphate ⇌ 2-Methyl-1-hydroxypropyl-TPP + Enzyme N6-(lipoyl)lysine  (intracellular)
   Genes: LMOSLCC2540_1422 or LMOSLCC2540_1423
   KEGG R07600

5. enzyme N6-(dihydrolipoyl)lysine:NAD+ oxidoreductase (MNXR60456_i), EC 1.8.1.4
   H(+) + NADH(2-) + Enzyme N6-(lipoyl)lysine ⇌ dihydrolipoylprotein + NAD(+)  (intracellular)
   Genes: LMOSLCC2540_1055 or LMOSLCC2540_1421 or LMOSLCC2540_1422 or LMOSLCC2540_1423 or LMOSLCC2540_1424 or LMOSLCC2540_1052 or LMOSLCC2540_1053 or LMOSLCC2540_1054
   KEGG R07618

6. (S)-2-methylbutanoyl-CoA:enzyme N6-(dihydrolipoyl)lysine S-(2-methylbutanoyl)transferase (MNXR59455_i), EC 2.3.1.168
   dihydrolipoylprotein + 2-methylbutanoyl-CoA ⇌ CoA + [Dihydrolipoyllysine-residue (2-methylpropanoyl)transferase] S-(2-methylbutanoyl)dihydrolipoyllysine  (intracellular)
   Genes: LMOSLCC2540_1424 or LMOSLCC2540_1055 or LMOSLCC2540_1421 or LMOSLCC2540_1422 or LMOSLCC2540_1423
   KEGG R03174

7. R07604 (MNXR60448_i), EC 1.2.4.4
   H(+) + [Dihydrolipoyllysine-residue (2-methylpropanoyl)transferase] S-(2-methylbutanoyl)dihydrolipoyllysine + Thiamine diphosphate ⇌ 2-Methyl-1-hydroxybutyl-TPP + Enzyme N6-(lipoyl)lysine  (intracellular)
   Genes: LMOSLCC2540_1422 or LMOSLCC2540_1423 or LMOSLCC2540_1055 or LMOSLCC2540_1421 or LMOSLCC2540_1424
   KEGG R07604

8. R07603 (MNXR60447_i), EC 1.2.4.4
   2 H(+) + (S)-3-methyl-2-oxovalerate + Thiamine diphosphate ⇌ CO(2) + 2-Methyl-1-hydroxybutyl-TPP  (intracellular)
   Genes: LMOSLCC2540_1422 or LMOSLCC2540_1423 or LMOSLCC2540_1055 or LMOSLCC2540_1421 or LMOSLCC2540_1424
   KEGG R07603

9. (S)-Methylmalonate semialdehyde:NAD+ oxidoreductase (CoA-propanoylating) (MNXR3609_i), EC 1.2.1.27
   CoA + NAD(+) + (S)-methylmalonate semialdehyde ⇌ NADH(2-) + CO(2) + propionyl-CoA(4-)  (intracellular)
   Genes: LMOSLCC2540_0395
   KEGG R00935

10. R07601 (MNXR60445_i), EC 1.2.4.4
   2 H(+) + 4-methyl-2-oxopentanoate + Thiamine diphosphate ⇌ CO(2) + 3-Methyl-1-hydroxybutyl-TPP  (intracellular)
   Genes: LMOSLCC2540_1422 or LMOSLCC2540_1423
   KEGG R07601

11. R07602 (MNXR60446_i), EC 1.2.4.4
   H(+) + [Dihydrolipoyllysine-residue (2-methylpropanoyl)transferase] S-(3-methylbutanoyl)dihydrolipoyllysine + Thiamine diphosphate ⇌ 3-Methyl-1-hydroxybutyl-TPP + Enzyme N6-(lipoyl)lysine  (intracellular)
   Genes: LMOSLCC2540_1422 or LMOSLCC2540_1423
   KEGG R07602

12. L-leucine:NAD+ oxidoreductase (deaminating) (MNXR5732_i), EC 1.4.1.9
   H(+) + NADH(2-) + NH4(+) + 4-methyl-2-oxopentanoate ⇌ L-leucine zwitterion + H2O + NAD(+)  (intracellular)
   Genes: LMOSLCC2540_0978
   KEGG R01088

13. L-Leucine:2-oxoglutarate aminotransferase (MNXR31792_i), EC 2.6.1.42, 2.6.1.6, 2.6.1.67
   4-methyl-2-oxopentanoate + L-glutamate ⇌ L-leucine zwitterion + 2-oxoglutarate  (intracellular)
   Genes: LMOSLCC2540_0978
   KEGG R01090

14. L-Valine:2-oxoglutarate aminotransferase (MNXR32586_i), EC 2.6.1.42, 2.6.1.6
   3-methyl-2-oxobutanoate + L-glutamate ⇌ L-valine zwitterion + 2-oxoglutarate  (intracellular)
   Genes: LMOSLCC2540_0978
   KEGG R01214

15. L-Isoleucine:2-oxoglutarate aminotransferase (MNXR31743_i), EC 2.6.1.42, 2.6.1.67
   2-oxoglutarate + L-isoleucine zwitterion ⇌ (S)-3-methyl-2-oxovalerate + L-glutamate  (intracellular)
   Genes: LMOSLCC2540_0978
   KEGG R02199

16. L-Isoleucine:oxygen oxidoreductase (deaminating) (MNXR5949_i), EC 1.4.3.2
   H2O + L-isoleucine zwitterion + dioxygen ⇌ NH4(+) + hydrogen peroxide + (S)-3-methyl-2-oxovalerate  (intracellular)
   Genes: LMOSLCC2540_0978
   KEGG R02197

17. L-Valine:NAD+ oxidoreductase(deaminating) (MNXR14818_i), EC 1.4.1.23, 1.4.1.9
   H(+) + NADH(2-) + NH4(+) + 3-methyl-2-oxobutanoate ⇌ L-valine zwitterion + H2O + NAD(+)  (intracellular)
   Genes: LMOSLCC2540_0978
   KEGG R01434

18. 2-methylpropanoyl-CoA:enzyme N6-(dihydrolipoyl)lysine S-(2-methylpropanoyl)transferase (MNXR15106_i), EC 2.3.1.168
   dihydrolipoylprotein + isobutyryl-CoA ⇌ CoA + [Dihydrolipoyllysine-residue (2-methylpropanoyl)transferase] S-(2-methylpropanoyl)dihydrolipoyllysine  (intracellular)
   Genes: LMOSLCC2540_1424
   KEGG R02662

19. 3-methylbutanoyl-CoA:enzyme N6-(dihydrolipoyl)lysine S-(3-methylbutanoyl)transferase (MNXR15557_i), EC 2.3.1.168
   dihydrolipoylprotein + isovaleryl-CoA ⇌ CoA + [Dihydrolipoyllysine-residue (2-methylpropanoyl)transferase] S-(3-methylbutanoyl)dihydrolipoyllysine  (intracellular)
   Genes: LMOSLCC2540_1424
   KEGG R04097